Histidine metabolism in Moraxella catarrhalis 101P30B1
Subsystem of AGORA2 Moraxella catarrhalis 101P30B1, a genome-scale metabolic model of Moraxella catarrhalis 101P30B1, version 2.01. It holds 15 reactions and 23 genes.
Reactions are grouped by the subsystem they have in other AGORA2 strains.

1. ATP phosphoribosyltransferase (ATPPRT), EC 2.4.2.17
   ATP + 5-Phospho-alpha-D-ribose 1-diphosphate -> Diphosphate + 1-(5-Phosphoribosyl)-ATP  (cytoplasm)
   Genes: 857572.3.560_2.peg or 857572.3.561_2.peg

2. phosphoribosyl-ATP pyrophosphatase (PRATPP), EC 3.6.1.31
   Water + 1-(5-Phosphoribosyl)-ATP -> proton + Diphosphate + 1-(5-Phosphoribosyl)-AMP  (cytoplasm)
   Genes: 857572.3.618_5_4.peg

3. phosphoribosyl-AMP cyclohydrolase (PRAMPC), EC 3.5.4.19
   Water + 1-(5-Phosphoribosyl)-AMP -> 1-(5-Phosphoribosyl)-5-[(5-phosphoribosylamino)methylideneamino]imidazole-4-carboxamide  (cytoplasm)
   Genes: 857572.3.618_5_4.peg

4. 1-(5-phosphoribosyl)-5-[(5-phosphoribosylamino)methylideneamino)imidazole-4-carboxamide isomerase (PRMICI), EC 5.3.1.16
   1-(5-Phosphoribosyl)-5-[(5-phosphoribosylamino)methylideneamino]imidazole-4-carboxamide <-> 5-[(5-phospho-1-deoxyribulos-1-ylamino)methylideneamino]-1-(5-phosphoribosyl)imidazole-4-carboxamide  (cytoplasm)
   Genes: 857572.3.1601_6.peg

5. Imidazole-glycerol-3-phosphate synthase (IG3PS), EC 2.4.2.-
   L-glutamine + 5-[(5-phospho-1-deoxyribulos-1-ylamino)methylideneamino]-1-(5-phosphoribosyl)imidazole-4-carboxamide -> 5-Amino-1-(5-Phospho-D-ribosyl)imidazole-4-carboxamide + D-erythro-1-(Imidazol-4-yl)glycerol 3-phosphate + L-glutamate + proton  (cytoplasm)
   Genes: 857572.3.983_7.peg

6. imidazoleglycerol-phosphate dehydratase (IGPDH), EC 4.2.1.19
   D-erythro-1-(Imidazol-4-yl)glycerol 3-phosphate -> Water + 3-(Imidazol-4-yl)-2-oxopropyl phosphate  (cytoplasm)
   Genes: 857572.3.984_8.peg

7. Histidinol-phosphate aminotransferase (EC 2.6.1.9) (HSTPTr)
   2-Oxoglutarate + L-Histidinol phosphate <-> L-glutamate + 3-(Imidazol-4-yl)-2-oxopropyl phosphate  (cytoplasm)
   Genes: 857572.3.1086_9.peg

8. histidinol dehydrogenase (HISTD), EC 1.1.1.23
   Water + L-Histidinol + 2 Nicotinamide adenine dinucleotide -> 3 proton + L-histidine + 2 Nicotinamide adenine dinucleotide - reduced  (cytoplasm)
   Genes: 857572.3.1085_15.peg

9. Histidase (HISD), EC 4.3.1.3
   L-histidine -> Ammonium + Urocanate  (cytoplasm)
   Genes: WP_003658995.1 or E9Y_RS02125

10. Urocanase (URCN), EC 4.2.1.49
   Water + Urocanate -> 4-Imidazolone-5-propanoate  (cytoplasm)
   Genes: E9Y_RS02130 or WP_003658994.1

11. Imidazolonepropionase (IZPN), EC 3.5.2.7
   4-Imidazolone-5-propanoate + Water -> N-Formimidoyl-L-glutamate + proton  (cytoplasm)
   Genes: E9Y_RS02115 or WP_003660859.1 or E9Y_RS03375 or rocF [WP_003662279.1]

12. formimidoylglutamase (FGLU), EC 3.5.3.8
   N-Formimidoyl-L-glutamate + Water + proton -> Formamide + L-glutamate  (cytoplasm)
   Genes: E9Y_RS02120 or E9Y_RS01190

13. L-histidinol:NAD+ oxidoreductase (HISTDOX)
   L-Histidinol + Nicotinamide adenine dinucleotide <-> proton + L-Histidinal + Nicotinamide adenine dinucleotide - reduced  (cytoplasm)
   Genes: E9Y_RS04725 or WP_003657348.1 or WP_003657348.1 or E9Y_RS04725

14. L-histidinal:NAD+ oxidoreductase (HISTLOX)
   Water + L-Histidinal + Nicotinamide adenine dinucleotide -> 2 proton + L-histidine + Nicotinamide adenine dinucleotide - reduced  (cytoplasm)
   Genes: E9Y_RS04725 or WP_003657348.1 or E9Y_RS04725 or WP_003657348.1

15. Imidazole Acetaldeyde Dehydrogenase (IMACTD), EC 1.2.1.3
   Water + imidazole-4-acetaldehyde + Nicotinamide adenine dinucleotide -> 2 proton + imidazol-4-ylacetate + Nicotinamide adenine dinucleotide - reduced  (cytoplasm)
   Genes: WP_004460569.1 or E9Y_RS01415 or E9Y_RS01420

Genes: 857572.3.560_2.peg, 857572.3.561_2.peg, E9Y_RS02120, E9Y_RS01190, WP_003658995.1, E9Y_RS02125, 857572.3.1085_15.peg, E9Y_RS04725, WP_003657348.1, 857572.3.1086_9.peg, 857572.3.983_7.peg, 857572.3.984_8.peg, WP_004460569.1, E9Y_RS01415, E9Y_RS01420, E9Y_RS02115, WP_003660859.1, E9Y_RS03375, rocF, 857572.3.618_5_4.peg, 857572.3.1601_6.peg, E9Y_RS02130, WP_003658994.1